One subsystem of SRR9275011.asm1 (Gibbons-Lab/2021_microbiome_course_data), a genome-scale metabolic model of an organism or community that the file does not name: 7 reactions and 12 genes.
The model file names no subsystems; reactions are grouped by the subsystem or pathway that their identifiers have in BiGG, VMH, KEGG or MetaCyc, so a group may be only a fragment of its pathway.

1. UDP N acetylglucosamine diphosphorylase, EC 2.7.7.23
   N-Acetyl-D-glucosamine 1-phosphate + H+ + UTP ⇌ Diphosphate + UDP-N-acetyl-D-galactosamine  (cytosol)
   Genes: k141_68_33
   MetaNetX MNXR105047

2. Glutamine synthetase, EC 6.3.1.2
   ATP + L-Glutamate + Ammonium → ADP + L-Glutamine + H+ + Phosphate  (cytosol)
   Genes: k141_32_11 or k141_37_3
   Rhea 16169, 16170; KEGG R00253; MetaNetX MNXR100024

3. Glutaminase, EC 1.4.1.13, 1.4.7.1, 3.5.1.2, 3.5.1.38, 4.3.3.6, 6.3.4.2, 6.3.5.2, 6.3.5.4, 6.3.5.5
   L-Glutamine + H2O → L-Glutamate + Ammonium  (cytosol)
   Genes: k141_31_15 or k141_31_16 or k141_33_11 or k141_52_5 or k141_79_165
   Rhea 15889, 15890; KEGG R00256; MetaNetX MNXR100030

4. Glutamate dehydrogenase  NAD, EC 1.4.1.2, 1.4.1.3, 1.4.1.4
   L-Glutamate + H2O + Nicotinamide adenine dinucleotide ⇌ 2-Oxoglutarate + H+ + Nicotinamide adenine dinucleotide - reduced + Ammonium  (cytosol)
   Genes: k141_76_60
   Rhea 15133, 15134; KEGG R00243; MetaNetX MNXR100085

5. Glutamate dehydrogenase (NADP), EC 1.4.1.13, 1.4.1.3, 1.4.1.4
   L-Glutamate + H2O + Nicotinamide adenine dinucleotide phosphate ⇌ 2-Oxoglutarate + H+ + Nicotinamide adenine dinucleotide phosphate - reduced + Ammonium  (cytosol)
   Genes: k141_76_60 or (k141_33_10 and k141_86_13)
   Rhea 11612, 11613; KEGG R00248; MetaNetX MNXR100086

6. Glutamate synthase  NADH2, EC 1.4.1.14
   2-Oxoglutarate + L-Glutamine + H+ + Nicotinamide adenine dinucleotide - reduced → 2 L-Glutamate + Nicotinamide adenine dinucleotide  (cytosol)
   Genes: k141_30_5 or k141_33_10 or k141_33_11 or (k141_33_10 and k141_33_11)
   Rhea 13753, 13754; KEGG R00093; MetaNetX MNXR100289

7. Glutamate synthase (NADPH), EC 1.4.1.13
   2-Oxoglutarate + L-Glutamine + H+ + Nicotinamide adenine dinucleotide phosphate - reduced → 2 L-Glutamate + Nicotinamide adenine dinucleotide phosphate  (cytosol)
   Genes: k141_30_5 or k141_33_10 or k141_33_11 or (k141_33_10 and k141_33_11) or (k141_33_10 and k141_86_13)
   Rhea 15501, 15502; KEGG R00114; MetaNetX MNXR100291

Subsystem: Glutamate metabolism